molybdenum cofactor biosynthesis in an organism or community that the file does not name
Subsystem of Andres (Talon-Jost/SynCom), a genome-scale metabolic model of an organism or community that the file does not name. It holds 3 reactions and 16 genes.

1. ATP phosphohydrolase (protein-secreting) (rxn00062_c0), EC 7.1.2.2, 3.6.3.14
   H2O + ATP => Phosphate + H+ + ADP  (cytosol)
   Genes: (gnl_DSMZ_unitig_0_quiver_consensus_7077876_7076503 and gnl_DSMZ_unitig_0_quiver_consensus_7080359_7078818) or gnl_DSMZ_unitig_0_quiver_consensus_2115444_2116871 or gnl_DSMZ_unitig_0_quiver_consensus_2333327_2332257 or gnl_DSMZ_unitig_0_quiver_consensus_3968012_3969043 or gnl_DSMZ_unitig_0_quiver_consensus_5274954_5273797 or gnl_DSMZ_unitig_0_quiver_consensus_617053_618723 or gnl_DSMZ_unitig_0_quiver_consensus_6377937_6376900 or gnl_DSMZ_unitig_0_quiver_consensus_6694110_6693061 or gnl_DSMZ_unitig_0_quiver_consensus_6935886_6935041

2. ABC-type manganese permease complex (rxn05149_c0), EC 3.6.3.35, 3.A.1.15.-, 7.2.2.c
   H2O [cytosol] + ATP [cytosol] + Mn2+ [extracellular space] => Phosphate [cytosol] + H+ [cytosol] + ADP [cytosol] + Mn2+ [cytosol]
   Genes: gnl_DSMZ_unitig_0_quiver_consensus_126333_125050 or gnl_DSMZ_unitig_0_quiver_consensus_2862442_2863887 or gnl_DSMZ_unitig_0_quiver_consensus_2878645_2876471 or gnl_DSMZ_unitig_0_quiver_consensus_3968012_3969043 or gnl_DSMZ_unitig_0_quiver_consensus_4381979_4380741 or gnl_DSMZ_unitig_0_quiver_consensus_6994806_6995600

3. ATP phosphohydrolase (molybdate-importing) (rxn05619_c0), EC 7.3.2.5, 3.6.3.29, 3.6.3.35
   H2O [cytosol] + ATP [cytosol] + Molybdate [extracellular space] => Phosphate [cytosol] + H+ [cytosol] + ADP [cytosol] + Molybdate [cytosol]
   Genes: gnl_DSMZ_unitig_0_quiver_consensus_3968012_3969043 or gnl_DSMZ_unitig_0_quiver_consensus_415848_414901